A KEGG organism pathway
Organism: Aggregatibacter actinomycetemcomitans ANH9381 (Prokaryotes > Bacteria > other Gammaproteobacteria > Aggregatibacter)
Derived from the reference map by orthology, which does not show that the pathway is active here.

Reaction sequence 1 (genes listed for only part of it):
(1) D-Fructose 6-phosphate <=> D-Mannose 6-phosphate. D-Mannose 6-phosphate <=> D-Fructose 6-phosphate (R00772, EC 5.3.1.8). Catalysed by mannose-6-phosphate isomerase: ANH9381_1485.
(2) D-Mannose 6-phosphate <=> D-Mannose 1-phosphate (R01818, EC 5.4.2.8). Catalysed by phosphomannomutase: ANH9381_0469, ANH9381_0984.
(3) D-Mannose 1-phosphate => GDP-mannose. Reaction R00885. No gene is listed for this step.

Further reactions:
D-Fructose 6-phosphate => D-Fructose 1,6-bisphosphate. ATP + D-Fructose 6-phosphate <=> ADP + D-Fructose 1,6-bisphosphate (R00756, EC 2.7.1.11). Catalysed by 6-phosphofructokinase 1: ANH9381_0141.
D-Fructose 1,6-bisphosphate => D-Fructose 6-phosphate. D-Fructose 1,6-bisphosphate + H2O <=> D-Fructose 6-phosphate + Orthophosphate (R00762, EC 3.1.3.11). Catalysed by fructose-1,6-bisphosphatase II: ANH9381_0634; fructose-1,6-bisphosphatase I: ANH9381_0095.
D-Fructose 1,6-bisphosphate <=> D-Glyceraldehyde 3-phosphate. D-Fructose 1,6-bisphosphate <=> Glycerone phosphate + D-Glyceraldehyde 3-phosphate (R01068, EC 4.1.2.13). Catalysed by fructose-bisphosphate aldolase, class II: ANH9381_0677.
D-Glyceraldehyde 3-phosphate <=> Glycerone phosphate (R01015, EC 5.3.1.1). Catalysed by triosephosphate isomerase (TIM): ANH9381_0285.
D-Fructose 1-phosphate <=> Glycerone phosphate + D-Glyceraldehyde (R02568, EC 4.1.2.13). Catalysed by fructose-bisphosphate aldolase, class II: ANH9381_0677.
D-Fructose 1-phosphate => D-Fructose 1,6-bisphosphate. ATP + D-Fructose 1-phosphate <=> ADP + D-Fructose 1,6-bisphosphate (R13203, EC 2.7.1.56). Catalysed by 1-phosphofructokinase: ANH9381_0381.
D-Fructose => D-Fructose 1-phosphate. Protein N(pi)-phospho-L-histidine + D-Fructose <=> Protein histidine + D-Fructose 1-phosphate (R03232, EC 2.7.1.202). Catalysed by fructose PTS system EIIBC or EIIC component: ANH9381_0382.
D-Mannose => D-Mannose 6-phosphate. Protein N(pi)-phospho-L-histidine + D-Mannose <=> Protein histidine + D-Mannose 6-phosphate (R02630, EC 2.7.1.191). Catalysed by mannose PTS system EIIAB component: ANH9381_0488, ANH9381_0658; mannose PTS system EIIC component: ANH9381_0489, ANH9381_0657; mannose PTS system EIID component: ANH9381_0490, ANH9381_0656.
alpha-D-Glucose <=> D-Fructose (R00878, EC 5.3.1.5). Catalysed by xylose isomerase: ANH9381_0667.
D-Mannitol 1-phosphate <=> D-Fructose 6-phosphate. D-Mannitol 1-phosphate + NAD+ <=> D-Fructose 6-phosphate + NADH + H+ (R00758, EC 1.1.1.17). Catalysed by mannitol-1-phosphate 5-dehydrogenase: ANH9381_2209.
Mannitol => D-Mannitol 1-phosphate. Protein N(pi)-phospho-L-histidine + Mannitol <=> Protein histidine + D-Mannitol 1-phosphate (R02704, EC 2.7.1.197). Catalysed by mannitol PTS system EIICBA or EIICB component: ANH9381_2210.

Compounds on the reference map, across all species:
D-Fructose 6-phosphate; D-Fructose; GDP-mannose; Glycerone phosphate; D-Glyceraldehyde 3-phosphate; D-Mannose; (S)-Lactate; L-Sorbose; alpha-D-Glucose; D-Mannose 6-phosphate; GDP-L-fucose; D-Fructose 1,6-bisphosphate; Mannitol; (S)-Lactaldehyde; Mannan; L-Rhamnose; D-Glyceraldehyde; D-Mannose 1-phosphate; D-Mannitol 1-phosphate; beta-D-Fructose 2,6-bisphosphate; D-Sorbitol; L-Rhamnulose; GDP-D-mannuronate; L-Fucose; D-Fructose 1-phosphate; Sorbitol 6-phosphate; L-Fuculose 1-phosphate; L-Rhamnulose 1-phosphate; GDP-4-dehydro-6-deoxy-D-mannose; Fructan; D-Allose; L-Fuconate; L-Fuculose; (Alginate)n; L-Rhamnonate; L-Rhamnofuranose; 1,4-beta-D-Mannan; Sorbose 1-phosphate; D-Allose 6-phosphate; GDP-6-deoxy-D-talose; L-Fucose 1-phosphate; L-Rhamnono-1,4-lactone; GDP-6-deoxy-D-mannose; beta-D-Fructose 2-phosphate; 2-Dehydro-3-deoxy-L-fuconate; 2-Dehydro-3-deoxy-L-rhamnonate; (beta-D-Mannuronate)n; Oligouronide with 4-deoxy-alpha-L-erythro-hex-4-enopyranuronosyl group; ADP-mannose; 2-(alpha-D-Mannosyl)-3-phosphoglycerate; 2-O-(alpha-D-Mannosyl)-D-glycerate; L-Fucono-1,5-lactone; D-Allulose 6-phosphate; 2,4-Diketo-3-deoxy-L-fuconate; beta-L-Fucopyranose

Name of this pathway: Fructose and mannose metabolism - Aggregatibacter actinomycetemcomitans ANH9381
KEGG pathway aao00051
Class: Metabolism > Carbohydrate metabolism

Related pathways:
Glycolysis / Gluconeogenesis; Galactose metabolism; Ascorbate and aldarate metabolism; Amino sugar and nucleotide sugar metabolism; Pyruvate metabolism
